One subsystem of Path2Models BMID000000142704, a genome-scale metabolic model of Streptococcus suis (strain GZ1): 9 reactions and 8 genes.
The model assigns no subsystems; reactions are grouped by the KEGG pathway of their KEGG reaction, so a group may be only a fragment of its pathway. Arrows are two-way because the pipeline did not curate directions.

reaction | equation | compartment | EC | gene rule | PMID
D-Ribulose-5-phosphate 3-epimerase | D-xylulose 5-phosphate(2-) <-> D-ribulose 5-phosphate(2-) | intracellular | 5.1.3.1 | SSGZ1_1809 | -
3-dehydro-L-gulonate-6-phosphate carboxy-lyase | H(+) + 3-dehydro-L-gulonate 6-phosphate <-> L-xylulose 5-phosphate(2-) + CO(2) | intracellular | 4.1.1.85 | SSGZ1_1871 | -
L-ribulose-5-phosphate 3-epimerase | L-xylulose 5-phosphate(2-) <-> L-ribulose 5-phosphate(2-) | intracellular | 5.-.-.-, 5.1.3.1, 5.1.3.22 | SSGZ1_1870 | -
L-ribulose-5-phosphate 4-epimerase | D-xylulose 5-phosphate(2-) <-> L-ribulose 5-phosphate(2-) | intracellular | 5.1.3.4 | SSGZ1_1869 | -
beta-D-glucuronoside glucuronosohydrolase | acceptor beta-D-glucuronoside + H2O <-> D-glucopyranuronate + a primary alcohol | intracellular | 3.2.1.31 | SSGZ1_1023 | -
D-glucuronate aldose-ketose-isomerase | D-glucopyranuronate <-> D-fructuronate | intracellular | 5.3.1.12 | SSGZ1_1020 | -
UTP:alpha-D-glucose-1-phosphate uridylyltransferase | H(+) + diphosphate(3-) + UDP-D-glucose(2-) <-> H(+) + UTP (3-) + alpha-D-glucose 1-phosphate(2-) | intracellular | 2.7.7.9 | SSGZ1_1852 | -
D-mannonate hydro-lyase | H2O + 2-dehydro-3-deoxy-D-gluconate <-> D-mannonate | intracellular | 4.2.1.8 | SSGZ1_1019 | -
D-Galacturonate aldose-ketose-isomerase | D-Tagaturonate <-> alpha-D-galacturonate | intracellular | 5.3.1.12 | SSGZ1_1020 | -

Genes: SSGZ1_1809, SSGZ1_1871, SSGZ1_1023, SSGZ1_1869, SSGZ1_1870, SSGZ1_1852, SSGZ1_1020, SSGZ1_1019

Subsystem: Pentose and glucuronate interconversions